Purine metabolism - Bacillus cereus AH820
KEGG pathway bcu00230
Organism: Bacillus cereus AH820 (Prokaryotes > Bacteria > Bacilli > Bacillus)
The steps and any description are KEGG's general ones. This genome's genes are matched to them by orthology.
Class: Metabolism > Nucleotide metabolism

De novo purine biosynthesis, PRPP + glutamine => IMP (module M00048, complete in this genome)
Step 1: 5-Phospho-alpha-D-ribose 1-diphosphate + L-Glutamine => 5-Phosphoribosylamine. 5-Phosphoribosylamine + Diphosphate + L-Glutamate <=> L-Glutamine + 5-Phospho-alpha-D-ribose 1-diphosphate + H2O (R01072, EC 2.4.2.14). Catalysed by amidophosphoribosyltransferase: purF (BCAH820_0327).
Step 2: 5-Phosphoribosylamine => 5'-Phosphoribosylglycinamide. ATP + 5-Phosphoribosylamine + Glycine <=> ADP + Orthophosphate + 5'-Phosphoribosylglycinamide (R04144, EC 6.3.4.13). Catalysed by phosphoribosylamine---glycine ligase: purD (BCAH820_0331).
Step 3: 5'-Phosphoribosylglycinamide => 5'-Phosphoribosyl-N-formylglycinamide. 10-Formyltetrahydrofolate + 5'-Phosphoribosylglycinamide <=> Tetrahydrofolate + 5'-Phosphoribosyl-N-formylglycinamide (R04325, EC 2.1.2.2). Catalysed by phosphoribosylglycinamide formyltransferase 1: purN (BCAH820_0329).
Step 4: 5'-Phosphoribosyl-N-formylglycinamide => 2-(Formamido)-N1-(5'-phosphoribosyl)acetamidine. ATP + 5'-Phosphoribosyl-N-formylglycinamide + L-Glutamine + H2O <=> ADP + Orthophosphate + 2-(Formamido)-N1-(5'-phosphoribosyl)acetamidine + L-Glutamate (R04463, EC 6.3.5.3). Catalysed by phosphoribosylformylglycinamidine synthase subunit PurS: BCAH820_0324; phosphoribosylformylglycinamidine synthase subunit PurQ / glutaminase: purQ (BCAH820_0325); phosphoribosylformylglycinamidine synthase subunit PurL: purL (BCAH820_0326).
Step 5: 2-(Formamido)-N1-(5'-phosphoribosyl)acetamidine => Aminoimidazole ribotide. ATP + 2-(Formamido)-N1-(5'-phosphoribosyl)acetamidine <=> ADP + Orthophosphate + Aminoimidazole ribotide (R04208, EC 6.3.3.1). Catalysed by phosphoribosylformylglycinamidine cyclo-ligase: purM (BCAH820_0328).
Step 6: Aminoimidazole ribotide => 5-Carboxyamino-1-(5-phospho-D-ribosyl)imidazole. ATP + Aminoimidazole ribotide + HCO3- <=> ADP + Orthophosphate + 5-Carboxyamino-1-(5-phospho-D-ribosyl)imidazole (R07404, EC 6.3.4.18). Catalysed by 5-(carboxyamino)imidazole ribonucleotide synthase: purK (BCAH820_0321).
Step 7: 5-Carboxyamino-1-(5-phospho-D-ribosyl)imidazole <=> 1-(5-Phospho-D-ribosyl)-5-amino-4-imidazolecarboxylate (R07405, EC 5.4.99.18). Catalysed by 5-(carboxyamino)imidazole ribonucleotide mutase: purE (BCAH820_0320).
Step 8: 1-(5-Phospho-D-ribosyl)-5-amino-4-imidazolecarboxylate <=> 1-(5'-Phosphoribosyl)-5-amino-4-(N-succinocarboxamide)-imidazole. ATP + 1-(5-Phospho-D-ribosyl)-5-amino-4-imidazolecarboxylate + L-Aspartate <=> ADP + Orthophosphate + 1-(5'-Phosphoribosyl)-5-amino-4-(N-succinocarboxamide)-imidazole (R04591, EC 6.3.2.6). Catalysed by phosphoribosylaminoimidazole-succinocarboxamide synthase: purC (BCAH820_0323).
Step 9: 1-(5'-Phosphoribosyl)-5-amino-4-(N-succinocarboxamide)-imidazole <=> 1-(5'-Phosphoribosyl)-5-amino-4-imidazolecarboxamide. 1-(5'-Phosphoribosyl)-5-amino-4-(N-succinocarboxamide)-imidazole <=> Fumarate + 1-(5'-Phosphoribosyl)-5-amino-4-imidazolecarboxamide (R04559, EC 4.3.2.2). Catalysed by adenylosuccinate lyase: purB (BCAH820_0322).
Step 10: 1-(5'-Phosphoribosyl)-5-amino-4-imidazolecarboxamide => 1-(5'-Phosphoribosyl)-5-formamido-4-imidazolecarboxamide. 10-Formyltetrahydrofolate + 1-(5'-Phosphoribosyl)-5-amino-4-imidazolecarboxamide <=> Tetrahydrofolate + 1-(5'-Phosphoribosyl)-5-formamido-4-imidazolecarboxamide (R04560, EC 2.1.2.3). Catalysed by phosphoribosylaminoimidazolecarboxamide formyltransferase / IMP cyclohydrolase: purH (BCAH820_0330).
Step 11: 1-(5'-Phosphoribosyl)-5-formamido-4-imidazolecarboxamide <=> IMP. IMP + H2O <=> 1-(5'-Phosphoribosyl)-5-formamido-4-imidazolecarboxamide (R01127, EC 3.5.4.10). Catalysed by phosphoribosylaminoimidazolecarboxamide formyltransferase / IMP cyclohydrolase: purH.

Guanine ribonucleotide biosynthesis, IMP => GDP,GTP (module M00050, complete in this genome)
Step 1: IMP => Xanthosine 5'-phosphate. IMP + NAD+ + H2O <=> Xanthosine 5'-phosphate + NADH + H+ (R01130, EC 1.1.1.205). Catalysed by IMP dehydrogenase: guaB (BCAH820_0012).
Step 2: Xanthosine 5'-phosphate => GMP. ATP + Xanthosine 5'-phosphate + Ammonia <=> AMP + Diphosphate + GMP (R01230, EC 6.3.5.2). Catalysed by GMP synthase (glutamine-hydrolysing): guaA (BCAH820_0294). Alternatively: ATP + Xanthosine 5'-phosphate + L-Glutamine + H2O <=> AMP + Diphosphate + GMP + L-Glutamate (R01231, EC 6.3.5.2). Catalysed by GMP synthase (glutamine-hydrolysing): guaA.
Step 3: GMP <=> GDP. ATP + GMP <=> ADP + GDP (R00332, EC 2.7.4.8). Catalysed by guanylate kinase: BCAH820_3885.
Step 4: GDP <=> GTP. ATP + GDP <=> ADP + GTP (R00330, EC 2.7.4.6). Catalysed by nucleoside-diphosphate kinase: BCAH820_1609.

Adenine ribonucleotide biosynthesis, IMP => ADP,ATP (module M00049, complete in this genome)
Step 1: IMP => N6-(1,2-Dicarboxyethyl)-AMP. GTP + IMP + L-Aspartate <=> GDP + Orthophosphate + N6-(1,2-Dicarboxyethyl)-AMP (R01135, EC 6.3.4.4). Catalysed by adenylosuccinate synthase: purA (BCAH820_5577).
Step 2: N6-(1,2-Dicarboxyethyl)-AMP => AMP. N6-(1,2-Dicarboxyethyl)-AMP <=> Fumarate + AMP (R01083, EC 4.3.2.2). Catalysed by adenylosuccinate lyase: purB.
Step 3: AMP <=> ADP. ATP + AMP <=> 2 ADP (R00127, EC 2.7.4.3). Catalysed by adenylate kinase: adk (BCAH820_0144).
Step 4: ADP <=> ATP. ATP + NDP <=> ADP + Nucleoside triphosphate (R00331, EC 2.7.4.6). Catalysed by nucleoside-diphosphate kinase: BCAH820_1609.

Deoxyribonucleotide biosynthesis, ADP/GDP/CDP/UDP => dATP/dGTP/dCTP/dUTP (module M00053, complete in this genome)
Step 1: ADP => dADP. dADP + Thioredoxin disulfide + H2O <=> Thioredoxin + ADP (R02017, EC 1.17.4.1). Catalysed by ribonucleoside-diphosphate reductase alpha chain: BCAH820_1441, nrdE (BCAH820_1443); ribonucleoside-diphosphate reductase beta chain: nrdF (BCAH820_1444).
Step 2: dADP <=> dATP. ATP + dADP <=> ADP + dATP (R01137, EC 2.7.4.6). Catalysed by nucleoside-diphosphate kinase: BCAH820_1609.
Step 3: New starting compound: GDP => dGDP. dGDP + Thioredoxin disulfide + H2O <=> GDP + Thioredoxin (R02019, EC 1.17.4.1). Catalysed by ribonucleoside-diphosphate reductase alpha chain: BCAH820_1441, nrdE; ribonucleoside-diphosphate reductase beta chain: nrdF.
Step 4: dGDP <=> dGTP. ATP + dGDP <=> ADP + dGTP (R01857, EC 2.7.4.6). Catalysed by nucleoside-diphosphate kinase: BCAH820_1609.
Step 5: New starting compound: CDP => dCDP. dCDP + Thioredoxin disulfide + H2O <=> Thioredoxin + CDP (R02024, EC 1.17.4.1). Catalysed by ribonucleoside-diphosphate reductase alpha chain: BCAH820_1441, nrdE; ribonucleoside-diphosphate reductase beta chain: nrdF.
Step 6: dCDP => dCTP. ATP + dCDP <=> ADP + dCTP (R02326, EC 2.7.4.6). Catalysed by nucleoside-diphosphate kinase: BCAH820_1609.
Step 7: New starting compound: UDP => dUDP. dUDP + Thioredoxin disulfide + H2O <=> Thioredoxin + UDP (R02018, EC 1.17.4.1). Catalysed by ribonucleoside-diphosphate reductase alpha chain: BCAH820_1441, nrdE; ribonucleoside-diphosphate reductase beta chain: nrdF.
Step 8: dUDP => dUTP. ATP + dUDP <=> ADP + dUTP (R02331, EC 2.7.4.6). Catalysed by nucleoside-diphosphate kinase: BCAH820_1609.

Adenine ribonucleotide degradation, AMP => Urate (module M00958, partly present)
Step 1: AMP => IMP. Reaction R00181. No gene is listed for this step.
Step 2: IMP => Inosine. IMP + H2O <=> Inosine + Orthophosphate (R01126, EC 3.1.3.5). Catalysed by 5'-nucleotidase: BCAH820_4124; 5'-nucleotidase / UDP-sugar diphosphatase: BCAH820_3171.
Step 3: From the substrate of step 1: AMP => Adenosine. AMP + H2O <=> Adenosine + Orthophosphate (R00183, EC 3.1.3.5). Catalysed by 5'-nucleotidase: BCAH820_4124; 5'-nucleotidase / UDP-sugar diphosphatase: BCAH820_3171.
Step 4: Adenosine => Inosine. Adenosine + H2O <=> Inosine + Ammonia (R01560, EC 3.5.4.4). Catalysed by purine-nucleoside/S-methyl-5'-thioadenosine phosphorylase / adenosine deaminase: BCAH820_3915.
Step 5: Inosine <=> Hypoxanthine. Inosine + Orthophosphate <=> Hypoxanthine + alpha-D-Ribose 1-phosphate (R01863, EC 2.4.2.1). Catalysed by purine-nucleoside phosphorylase: BCAH820_4110; purine-nucleoside phosphorylase: deoD (BCAH820_1555); purine-nucleoside/S-methyl-5'-thioadenosine phosphorylase / adenosine deaminase: BCAH820_3915.
Step 6: Hypoxanthine => Xanthine. Reaction R01768 or R01769. No gene is listed for this step.
Step 7: Xanthine => Urate. Reaction R02103 or R02107. No gene is listed for this step.

Guanine ribonucleotide degradation, GMP => Urate (module M00959, partly present)
Step 1: GMP => Guanosine. GMP + H2O <=> Guanosine + Orthophosphate (R01227, EC 3.1.3.5). Catalysed by 5'-nucleotidase: BCAH820_4124; 5'-nucleotidase / UDP-sugar diphosphatase: BCAH820_3171.
Step 2: Guanosine <=> Guanine. Guanosine + Orthophosphate <=> Guanine + alpha-D-Ribose 1-phosphate (R02147, EC 2.4.2.1). Catalysed by purine-nucleoside phosphorylase: BCAH820_4110; purine-nucleoside phosphorylase: deoD; purine-nucleoside/S-methyl-5'-thioadenosine phosphorylase / adenosine deaminase: BCAH820_3915.
Step 3: Guanine => Xanthine. Reaction R01676. No gene is listed for this step.
Step 4: Xanthine => Urate. Reaction R02103 or R02107. No gene is listed for this step.

Further reactions
  D-Ribose 5-phosphate => 5-Phospho-alpha-D-ribose 1-diphosphate. ATP + D-Ribose 5-phosphate <=> AMP + 5-Phospho-alpha-D-ribose 1-diphosphate (R01049, EC 2.7.6.1). Catalysed by ribose-phosphate pyrophosphokinase: prsA (BCAH820_0056).
  1-(5'-Phosphoribosyl)-5-amino-4-imidazolecarboxamide <=> 5-Amino-4-imidazolecarboxyamide. 1-(5'-Phosphoribosyl)-5-amino-4-imidazolecarboxamide + Diphosphate <=> 5-Amino-4-imidazolecarboxyamide + 5-Phospho-alpha-D-ribose 1-diphosphate (R04378, EC 2.4.2.7). Catalysed by adenine phosphoribosyltransferase: apt1 (BCAH820_4488).
  Adenine => Hypoxanthine. Adenine + H2O <=> Hypoxanthine + Ammonia (R01244, EC 3.5.4.2). Catalysed by adenine deaminase: BCAH820_3026.
  Hypoxanthine => IMP. IMP + Diphosphate <=> Hypoxanthine + 5-Phospho-alpha-D-ribose 1-diphosphate (R01132, EC 2.4.2.8). Catalysed by hypoxanthine phosphoribosyltransferase: hpt (BCAH820_0072), hpt2 (BCAH820_4937).
  Adenine <=> Deoxyadenosine. Deoxyadenosine + Orthophosphate <=> Adenine + 2-Deoxy-D-ribose 1-phosphate (R02557, EC 2.4.2.1). Catalysed by purine-nucleoside phosphorylase: BCAH820_4110; purine-nucleoside phosphorylase: deoD.
  Deoxyadenosine => dAMP. ATP + Deoxyadenosine <=> ADP + dAMP (R02089, EC 2.7.1.76). Catalysed by deoxyadenosine/deoxycytidine kinase: BCAH820_0019.
  dAMP <=> dADP. ATP + dAMP <=> ADP + dADP (R01547, EC 2.7.4.3). Catalysed by adenylate kinase: adk.
  dAMP <=> Deoxyadenosine. dAMP + H2O <=> Deoxyadenosine + Orthophosphate (R02088, EC 3.1.3.5). Catalysed by 5'-nucleotidase: BCAH820_4124; 5'-nucleotidase / UDP-sugar diphosphatase: BCAH820_3171.
  Deoxyinosine <=> Hypoxanthine. Deoxyinosine + Orthophosphate <=> Hypoxanthine + 2-Deoxy-D-ribose 1-phosphate (R02748, EC 2.4.2.1). Catalysed by purine-nucleoside phosphorylase: BCAH820_4110; purine-nucleoside phosphorylase: deoD.
  AMP <=> Adenine. AMP + Diphosphate <=> Adenine + 5-Phospho-alpha-D-ribose 1-diphosphate (R00190, EC 2.4.2.7). Catalysed by adenine phosphoribosyltransferase: apt1.
  Inosine => Hypoxanthine. Inosine + H2O <=> Hypoxanthine + D-Ribose (R01770, EC 3.2.2.1). Catalysed by purine nucleosidase: BCAH820_2891, BCAH820_3559, BCAH820_5219, BCAH820_B0062.
  Adenosine => Adenine. Adenosine + H2O <=> Adenine + D-Ribose (R01245, EC 3.2.2.1). Catalysed by purine nucleosidase: BCAH820_2891, BCAH820_3559, BCAH820_5219, BCAH820_B0062.
  Adenosine <=> Adenine. Adenosine + Orthophosphate <=> Adenine + alpha-D-Ribose 1-phosphate (R01561, EC 2.4.2.1). Catalysed by purine-nucleoside phosphorylase: BCAH820_4110; purine-nucleoside phosphorylase: deoD; purine-nucleoside/S-methyl-5'-thioadenosine phosphorylase / adenosine deaminase: BCAH820_3915.
  Xanthine => Xanthosine 5'-phosphate. Xanthosine 5'-phosphate + Diphosphate <=> Xanthine + 5-Phospho-alpha-D-ribose 1-diphosphate (R02142, EC 2.4.2.22, 2.4.2.8). Catalysed by hypoxanthine phosphoribosyltransferase: hpt, hpt2; xanthine phosphoribosyltransferase: xpt (BCAH820_1661).
  Xanthosine 5'-phosphate => Xanthosine. Xanthosine 5'-phosphate + H2O <=> Xanthosine + Orthophosphate (R02719, EC 3.1.3.5). Catalysed by 5'-nucleotidase: BCAH820_4124; 5'-nucleotidase / UDP-sugar diphosphatase: BCAH820_3171.
  Xanthosine => Xanthine. Xanthosine + H2O <=> Xanthine + D-Ribose (R02143, EC 3.2.2.1). Catalysed by purine nucleosidase: BCAH820_2891, BCAH820_3559, BCAH820_5219, BCAH820_B0062.
  Xanthosine <=> Xanthine. Xanthosine + Orthophosphate <=> Xanthine + alpha-D-Ribose 1-phosphate (R02297, EC 2.4.2.1). Catalysed by purine-nucleoside phosphorylase: BCAH820_4110; purine-nucleoside phosphorylase: deoD.
  Carbamoyl phosphate => HCO3- + Ammonia. ATP + Ammonia + HCO3- <=> ADP + Carbamoyl phosphate + H2O (R00150, EC 2.7.2.2). Catalysed by carbamate kinase: arcC (BCAH820_0410).
  P1,P4-Bis(5'-adenosyl)tetraphosphate => ADP. P1,P4-Bis(5'-adenosyl)tetraphosphate + H2O <=> 2 ADP (R00125, EC 3.6.1.41). Catalysed by bis(5'-nucleosyl)-tetraphosphatase (symmetrical): BCAH820_4353.
  ATP => dATP. ATP + Formate <=> dATP + CO2 + H2O (R11634, EC 1.1.98.6). Catalysed by ribonucleoside-triphosphate reductase (formate): BCAH820_3614.
  GMP => IMP. IMP + Ammonia + NADP+ <=> GMP + NADPH + H+ (R01134, EC 1.7.1.7). Catalysed by GMP reductase: guaC (BCAH820_5550).
  Guanosine => Guanine. Guanosine + H2O <=> Guanine + D-Ribose (R01677, EC 3.2.2.1). Catalysed by purine nucleosidase: BCAH820_2891, BCAH820_3559, BCAH820_5219, BCAH820_B0062.
  Guanine => GMP. GMP + Diphosphate <=> Guanine + 5-Phospho-alpha-D-ribose 1-diphosphate (R01229, EC 2.4.2.22, 2.4.2.8). Catalysed by hypoxanthine phosphoribosyltransferase: hpt, hpt2; xanthine phosphoribosyltransferase: xpt.
  dGTP => dGMP. dGTP + H2O <=> dGMP + Diphosphate (R01855, EC 3.6.1.-). Catalysed by XTP/dITP diphosphohydrolase: BCAH820_4570.
  dGMP <=> Deoxyguanosine. dGMP + H2O <=> Deoxyguanosine + Orthophosphate (R01968, EC 3.1.3.5). Catalysed by 5'-nucleotidase: BCAH820_4124; 5'-nucleotidase / UDP-sugar diphosphatase: BCAH820_3171.
  Deoxyguanosine <=> dGMP. ATP + Deoxyguanosine <=> ADP + dGMP (R01967, EC 2.7.1.113). Catalysed by deoxyguanosine kinase: BCAH820_0020.
  dGMP <=> dGDP. ATP + dGMP <=> ADP + dGDP (R02090, EC 2.7.4.8). Catalysed by guanylate kinase: BCAH820_3885.
  N6-Succino-2-amino-2'-deoxyadenylate => dZMP. N6-Succino-2-amino-2'-deoxyadenylate <=> dZMP + Fumarate (R12851, EC 4.3.2.2). Catalysed by adenylosuccinate lyase: purB.
  dZMP => dZDP. dZMP + ATP <=> dZDP + ADP (R12852, EC 2.7.4.8). Catalysed by guanylate kinase: BCAH820_3885.
  dZDP => dZTP. dZDP + ATP <=> dZTP + ADP (R12853, EC 2.7.4.6). Catalysed by nucleoside-diphosphate kinase: BCAH820_1609.
  Deoxyguanosine <=> Guanine. Deoxyguanosine + Orthophosphate <=> Guanine + 2-Deoxy-D-ribose 1-phosphate (R01969, EC 2.4.2.1). Catalysed by purine-nucleoside phosphorylase: BCAH820_4110; purine-nucleoside phosphorylase: deoD.
  GTP => Guanosine 3'-diphosphate 5'-triphosphate. ATP + GTP <=> AMP + Guanosine 3'-diphosphate 5'-triphosphate (R00429, EC 2.7.6.5). Catalysed by GTP diphosphokinase / guanosine-3',5'-bis(diphosphate) 3'-diphosphatase: BCAH820_2469, relA (BCAH820_4487); GTP pyrophosphokinase: BCAH820_1282, BCAH820_4424.
  Guanosine 3'-diphosphate 5'-triphosphate <=> Guanosine 3',5'-bis(diphosphate). Guanosine 3'-diphosphate 5'-triphosphate + H2O <=> Guanosine 3',5'-bis(diphosphate) + Orthophosphate (R03409, EC 3.6.1.11, 3.6.1.40). Catalysed by exopolyphosphatase / guanosine-5'-triphosphate,3'-diphosphate pyrophosphatase: BCAH820_4011.
  Guanosine 3',5'-bis(diphosphate) <=> GDP. Guanosine 3',5'-bis(diphosphate) + H2O <=> GDP + Diphosphate (R00336, EC 3.1.7.2). Catalysed by GTP diphosphokinase / guanosine-3',5'-bis(diphosphate) 3'-diphosphatase: BCAH820_2469, relA.
  GTP => dGTP. GTP + Formate <=> dGTP + CO2 + H2O (R11633, EC 1.1.98.6). Catalysed by ribonucleoside-triphosphate reductase (formate): BCAH820_3614.
  ITP => IDP. ITP + H2O <=> IDP + Orthophosphate (R00719, EC 3.6.1.73). Catalysed by inosine/xanthosine triphosphatase: BCAH820_4812.
  IDP <=> ITP. ATP + IDP <=> ADP + ITP (R00722, EC 2.7.4.6). Catalysed by nucleoside-diphosphate kinase: BCAH820_1609.
  ITP => IMP. ITP + H2O <=> IMP + Diphosphate (R00720, EC 3.6.1.66). Catalysed by XTP/dITP diphosphohydrolase: BCAH820_4570.
  ADP-ribose => D-Ribose 5-phosphate. ADP-ribose + H2O <=> AMP + D-Ribose 5-phosphate (R01054, EC 3.6.1.13, 3.6.1.-). Catalysed by ADP-ribose diphosphatase: BCAH820_4118.
  alpha-D-Ribose 1-phosphate <=> D-Ribose 5-phosphate (R01057, EC 5.4.2.2, 5.4.2.7). Catalysed by phosphoglucomutase: BCAH820_5030; phosphopentomutase: deoB (BCAH820_4111).
  XTP => Xanthosine 5'-phosphate. XTP + H2O <=> Xanthosine 5'-phosphate + Diphosphate (R02720, EC 3.6.1.66). Catalysed by XTP/dITP diphosphohydrolase: BCAH820_4570.
  dIDP <=> dITP. ATP + dIDP <=> ADP + dITP (R03530, EC 2.7.4.6). Catalysed by nucleoside-diphosphate kinase: BCAH820_1609.
  dITP => 2'-Deoxyinosine 5'-phosphate. dITP + H2O <=> 2'-Deoxyinosine 5'-phosphate + Diphosphate (R03531, EC 3.6.1.66). Catalysed by XTP/dITP diphosphohydrolase: BCAH820_4570.
  2',3'-Cyclic AMP => 3'-AMP. 2',3'-Cyclic AMP + H2O <=> 3'-AMP (R03537, EC 3.1.4.16). Catalysed by 2',3'-cyclic-nucleotide 2'-phosphodiesterase / 3'-nucleotidase: BCAH820_2536, BCAH820_3705, cpdB (BCAH820_4147); 2',3'-cyclic-nucleotide 2'-phosphodiesterase: BCAH820_3789.
  3'-AMP => Adenosine. 3'-AMP + H2O <=> Adenosine + Orthophosphate (R01562, EC 3.1.3.6). Catalysed by 2',3'-cyclic-nucleotide 2'-phosphodiesterase / 3'-nucleotidase: BCAH820_2536, BCAH820_3705, cpdB.
  2',3'-Cyclic GMP => Guanosine 3'-phosphate. 2',3'-Cyclic GMP + H2O <=> Guanosine 3'-phosphate (R05135, EC 3.1.4.16). Catalysed by 2',3'-cyclic-nucleotide 2'-phosphodiesterase / 3'-nucleotidase: BCAH820_2536, BCAH820_3705, cpdB; 2',3'-cyclic-nucleotide 2'-phosphodiesterase: BCAH820_3789.
  Guanosine 3'-phosphate => Guanosine. Guanosine 3'-phosphate + H2O <=> Guanosine + Orthophosphate (R02148, EC 3.1.3.6). Catalysed by 2',3'-cyclic-nucleotide 2'-phosphodiesterase / 3'-nucleotidase: BCAH820_2536, BCAH820_3705, cpdB.
  Sulfate => Adenylyl sulfate. ATP + Sulfate <=> Diphosphate + Adenylyl sulfate (R00529, EC 2.7.7.4). Catalysed by sulfate adenylyltransferase: sat (BCAH820_1513).
  Adenylyl sulfate => 3'-Phosphoadenylyl sulfate. ATP + Adenylyl sulfate <=> ADP + 3'-Phosphoadenylyl sulfate (R00509, EC 2.7.1.25). Catalysed by adenylylsulfate kinase: cysC (BCAH820_1514).

Modules complete in this genome
  De novo purine biosynthesis, PRPP + glutamine => IMP (M00048)
  Adenine ribonucleotide biosynthesis, IMP => ADP,ATP (M00049)
  Guanine ribonucleotide biosynthesis, IMP => GDP,GTP (M00050)
  Deoxyribonucleotide biosynthesis, ADP/GDP/CDP/UDP => dATP/dGTP/dCTP/dUTP (M00053)
  PRPP biosynthesis, ribose-5P => PRPP (M00005)
